Metabolic pathways - Aquidulcibacter paucihalophilus (part 6 of 6)
KEGG pathway apah01100
Organism: Aquidulcibacter paucihalophilus (Prokaryotes > Bacteria > Alphaproteobacteria > Aquidulcibacter)
Genes are placed on KEGG's reference pathway by orthology. The organism may not use every step.

Further reactions
* D-Arginine <=> 5-Guanidino-2-oxopentanoate. D-Arginine + 2-Oxo acid <=> 5-Guanidino-2-oxopentanoate + D-Amino acid (R02924, EC 2.6.1.21). Catalysed by D-alanine transaminase: KB221_09555.
* Indole <=> L-Tryptophan. L-Serine + Indole <=> L-Tryptophan + H2O (R00674, EC 4.2.1.20). Catalysed by tryptophan synthase alpha chain: trpA; tryptophan synthase beta chain: trpB.
* 3-Dehydroshikimate <=> Shikimate. Shikimate + PQQ <=> 3-Dehydroshikimate + PQQH2 (R02415, EC 1.1.5.8). Catalysed by quinate dehydrogenase (quinone): KB221_07185.
* Pyridoxal phosphate <=> Pyridoxamine phosphate. Pyridoxamine phosphate + H2O + Oxygen <=> Pyridoxal phosphate + Ammonia + Hydrogen peroxide (R00277, EC 1.4.3.5). Catalysed by pyridoxamine 5'-phosphate oxidase: pdxH.
* 2-Dehydro-3-deoxy-D-gluconate <=> (4S)-4,6-Dihydroxy-2,5-dioxohexanoate. 2-Dehydro-3-deoxy-D-gluconate + NAD+ <=> (4S)-4,6-Dihydroxy-2,5-dioxohexanoate + NADH + H+ (R01542, EC 1.1.1.127). Catalysed by 2-dehydro-3-deoxy-D-gluconate 5-dehydrogenase: kduD (KB221_03630).
* O-Phospho-L-serine <=> L-Cysteine. O-Phospho-L-serine + Hydrogen sulfide <=> L-Cysteine + Orthophosphate (R07274, EC 2.5.1.47). Catalysed by cysteine synthase: cysK.
* dTTP <=> dTMP. dTTP + H2O <=> dTMP + Diphosphate (R11323, EC 3.6.1.9, 3.6.1.-). Catalysed by nucleoside triphosphate diphosphatase: mazG; nucleoside triphosphate pyrophosphatase: KB221_01145, KB221_11200.
* Thymidine <=> dTMP. dTMP + H2O <=> Thymidine + Orthophosphate (R01569, EC 3.1.3.5, 3.1.3.89). Catalysed by 5'/3'-nucleotidase: surE; 5'-nucleotidase: KB221_10635.
* 3-Hydroxypimeloyl-CoA <=> 3-Oxopimeloyl-CoA. 3-Hydroxypimeloyl-CoA + NAD+ <=> 3-Oxopimeloyl-CoA + NADH + H+ (R05305, EC 1.1.1.35). Catalysed by 3-hydroxyacyl-CoA dehydrogenase / enoyl-CoA hydratase / 3-hydroxybutyryl-CoA epimerase: KB221_14640.
* 3-Oxopimeloyl-CoA <=> Glutaryl-CoA. 3-Oxopimeloyl-CoA + CoA <=> Glutaryl-CoA + Acetyl-CoA (R05586, EC 2.3.1.16). Catalysed by acetyl-CoA acyltransferase: KB221_14595.
* Biotin <=> Biotinyl-5'-AMP. ATP + Biotin <=> Diphosphate + Biotinyl-5'-AMP (R01074, EC 6.3.4.15). Catalysed by BirA family transcriptional regulator, biotin operon repressor / biotin---[acetyl-CoA-carboxylase] ligase: KB221_06840.
* Biotinyl-5'-AMP <=> Holo-[carboxylase]. Biotinyl-5'-AMP + Apo-[carboxylase] <=> AMP + Holo-[carboxylase] (R05145, EC 6.3.4.15). Catalysed by BirA family transcriptional regulator, biotin operon repressor / biotin---[acetyl-CoA-carboxylase] ligase: KB221_06840.
* HCO3- <=> CO2. HCO3- + H+ <=> CO2 + H2O (R10092, EC 4.2.1.1). Catalysed by carbonic anhydrase: KB221_03765, KB221_13605, KB221_14545.
* Starch <=> alpha-D-Glucose. Starch + H2O <=> D-Glucose + Starch (R01790, EC 3.2.1.3). Catalysed by glucoamylase: KB221_11550.
* Maltose <=> D-Glucose. Maltose + H2O <=> 2 D-Glucose (R00028, EC 3.2.1.20). Catalysed by alpha-glucosidase: KB221_03415, KB221_11525, KB221_11535.
* Tetrahydrobiopterin <=> 4a-Hydroxytetrahydrobiopterin. L-Phenylalanine + Tetrahydrobiopterin + Oxygen <=> L-Tyrosine + 4a-Hydroxytetrahydrobiopterin (R07211, EC 1.14.16.1). Catalysed by phenylalanine-4-hydroxylase: phhA.
* 4a-Hydroxytetrahydrobiopterin <=> Dihydrobiopterin. 4a-Hydroxytetrahydrobiopterin <=> Dihydrobiopterin + H2O (R04734, EC 4.2.1.96). Catalysed by 4a-hydroxytetrahydrobiopterin dehydratase: KB221_00370.
* Tetrahydrobiopterin <=> 7,8-Dihydrobiopterin. Tetrahydrobiopterin + NADP+ <=> 7,8-Dihydrobiopterin + NADPH + H+ (R11765, EC 1.5.1.3). Catalysed by dihydrofolate reductase: KB221_08150.
* Naringenin <=> Naringenin 7-O-beta-D-glucoside. Naringenin 7-O-beta-D-glucoside + H2O <=> Naringenin + beta-D-Glucose (R13081, EC 3.2.1.21). Catalysed by beta-glucosidase: KB221_07230, KB221_07255, KB221_07285; beta-glucosidase: KB221_05745.
* (S)-4-Hydroxymandelonitrile <=> Dhurrin. Dhurrin + H2O <=> (S)-4-Hydroxymandelonitrile + beta-D-Glucose (R10035, EC 3.2.1.21). Catalysed by beta-glucosidase: KB221_07230, KB221_07255, KB221_07285; beta-glucosidase: KB221_05745.
* Reduced FMN <=> Prenylated FMNH2. Dimethylallyl phosphate + Reduced FMN <=> Prenylated FMNH2 + Orthophosphate (R11225, EC 2.5.1.129). Catalysed by flavin prenyltransferase: KB221_10215.
* S-(Hydroxymethyl)glutathione <=> S-Formylglutathione. S-(Hydroxymethyl)glutathione + NAD+ <=> S-Formylglutathione + NADH + H+ (R06983, EC 1.1.1.284). Catalysed by S-(hydroxymethyl)glutathione dehydrogenase / alcohol dehydrogenase: KB221_04295.
* S-Formylglutathione <=> Formate. S-Formylglutathione + H2O <=> Formate + Glutathione (R00527, EC 3.1.2.12). Catalysed by S-formylglutathione hydrolase: fghA (KB221_04305).
* 5-Oxoproline <=> L-Glutamate. ATP + 5-Oxoproline + 2 H2O <=> ADP + Orthophosphate + L-Glutamate (R00251, EC 3.5.2.9). Catalysed by 5-oxoprolinase (ATP-hydrolysing): KB221_10660.
* Propanoate <=> Propanoyl-CoA. ATP + Propanoate + CoA <=> AMP + Diphosphate + Propanoyl-CoA (R00925, EC 6.2.1.1). Catalysed by acetyl-CoA synthetase: acs, acsA.
* myo-Inositol 4-phosphate <=> myo-Inositol. myo-Inositol 4-phosphate + H2O <=> myo-Inositol + Orthophosphate (R01186, EC 3.1.3.25). Catalysed by myo-inositol-1(or 4)-monophosphatase: KB221_05290, KB221_12345.
* Agmatine <=> N-Carbamoylputrescine. Agmatine + H2O <=> N-Carbamoylputrescine + Ammonia (R01416, EC 3.5.3.12). Catalysed by agmatine deiminase: KB221_14815.
* N-Carbamoylputrescine <=> Putrescine. N-Carbamoylputrescine + H2O <=> Putrescine + CO2 + Ammonia (R01152, EC 3.5.1.53). Catalysed by N-carbamoylputrescine amidase: aguB (KB221_14810).
* 3,4-Dihydroxymandelaldehyde <=> 3,4-Dihydroxyphenylethyleneglycol. 3,4-Dihydroxyphenylethyleneglycol + NAD+ <=> 3,4-Dihydroxymandelaldehyde + NADH + H+ (R04880, EC 1.1.1.1). Catalysed by S-(hydroxymethyl)glutathione dehydrogenase / alcohol dehydrogenase: KB221_04295; alcohol dehydrogenase, propanol-preferring: KB221_08440.
* Creatinine <=> Creatine. Creatinine + H2O <=> Creatine (R01884, EC 3.5.2.10). Catalysed by creatinine amidohydrolase: KB221_01585.
* L-Glutamate 5-semialdehyde <=> L-Glutamate. L-Glutamate 5-semialdehyde + NAD+ + H2O <=> L-Glutamate + NADH + H+ (R00245, EC 1.2.1.88). Catalysed by RHH-type transcriptional regulator, proline utilization regulon repressor / proline dehydrogenase / delta 1-pyrroline-5-carboxylate dehydrogenase: putA.
* 3'-Phosphoadenylyl sulfate <=> Adenylyl sulfate. 3'-Phosphoadenylyl sulfate + H2O <=> Adenylyl sulfate + Orthophosphate (R00508, EC 3.1.3.7). Catalysed by 3'(2'), 5'-bisphosphate nucleotidase: cysQ (KB221_03840).
* sn-Glycerol 3-phosphate <=> Glycerone phosphate. sn-Glycerol 3-phosphate + NAD+ <=> Glycerone phosphate + NADH + H+ (R00842, EC 1.1.1.94). Catalysed by glycerol-3-phosphate dehydrogenase (NAD(P)+): KB221_15170.
* sn-Glycerol 3-phosphate <=> Glycerone phosphate. sn-Glycerol 3-phosphate + NADP+ <=> Glycerone phosphate + NADPH + H+ (R00844, EC 1.1.1.94). Catalysed by glycerol-3-phosphate dehydrogenase (NAD(P)+): KB221_15170.
* sn-Glycerol 3-phosphate <=> Glycerol. ATP + Glycerol <=> ADP + sn-Glycerol 3-phosphate (R00847, EC 2.7.1.30). Catalysed by glycerol kinase: glpK (KB221_01895).
* sn-Glycerol 3-phosphate <=> 1-Acyl-sn-glycerol 3-phosphate. Acyl phosphate + sn-Glycerol 3-phosphate <=> 1-Acyl-sn-glycerol 3-phosphate + Orthophosphate (R12241, EC 2.3.1.275). Catalysed by acyl phosphate:glycerol-3-phosphate acyltransferase: plsY (KB221_09170).
* Phytic acid <=> D-myo-Inositol 1,2,4,5,6-pentakisphosphate. Phytic acid + H2O <=> D-myo-Inositol 1,2,4,5,6-pentakisphosphate + Orthophosphate (R03371, EC 3.1.3.8). Catalysed by 3-phytase: KB221_02015.
* CDP-diacylglycerol <=> Phosphatidylglycerophosphate. CDP-diacylglycerol + sn-Glycerol 3-phosphate <=> CMP + Phosphatidylglycerophosphate (R01801, EC 2.7.8.5). Catalysed by CDP-diacylglycerol---glycerol-3-phosphate 3-phosphatidyltransferase: pgsA (KB221_13600).
* D-Glucose 6-phosphate <=> D-Glucose. ATP + D-Glucose <=> ADP + D-Glucose 6-phosphate (R00299, EC 2.7.1.2). Catalysed by glucokinase: glk.
* D-Glucose 6-phosphate <=> D-Fructose 6-phosphate (R00771, EC 5.3.1.9). Catalysed by glucose-6-phosphate isomerase: pgi.
* D-Ornithine <=> 5-Amino-2-oxopentanoic acid. D-Ornithine + 2-Oxo acid <=> 5-Amino-2-oxopentanoic acid + D-Amino acid (R02459, EC 2.6.1.21). Catalysed by D-alanine transaminase: KB221_09555.
* Glutathione <=> Cys-Gly. Glutathione + H2O <=> Cys-Gly + L-Glutamate (R00494, EC 3.4.19.13). Catalysed by gamma-glutamyltranspeptidase / glutathione hydrolase: KB221_02880, KB221_10300, KB221_11445, ggt (KB221_11455).
* Cys-Gly <=> Glycine + L-Cysteine. Cys-Gly + H2O <=> L-Cysteine + Glycine (R00899, EC 3.4.11.1). Catalysed by leucyl aminopeptidase: KB221_09230, KB221_14745.
* Glutathione <=> (5-L-Glutamyl)-L-amino acid. Glutathione + L-Amino acid <=> Cys-Gly + (5-L-Glutamyl)-L-amino acid (R01262, EC 2.3.2.2). Catalysed by gamma-glutamyltranspeptidase / glutathione hydrolase: KB221_02880, KB221_10300, KB221_11445, ggt.
* Glutathione <=> R-S-Glutathione. RX + Glutathione <=> Halide + R-S-Glutathione (R03522, EC 2.5.1.18). Catalysed by glutathione S-transferase: KB221_00230, KB221_00515, KB221_04100, KB221_04265, KB221_04835, KB221_05590, KB221_14470, KB221_14605.
* R-S-Glutathione <=> R-S-Cysteinylglycine. R-S-Glutathione + H2O <=> R-S-Cysteinylglycine + L-Glutamate (R03916, EC 2.3.2.2). Catalysed by gamma-glutamyltranspeptidase / glutathione hydrolase: KB221_02880, KB221_10300, KB221_11445, ggt.
* R-S-Cysteinylglycine <=> S-Substituted L-cysteine. R-S-Cysteinylglycine + H2O <=> S-Substituted L-cysteine + Glycine (R04951, EC 3.4.11.1). Catalysed by leucyl aminopeptidase: KB221_09230, KB221_14745.
* Glutathione disulfide <=> Glutathione. 2 Glutathione + NADP+ <=> Glutathione disulfide + NADPH + H+ (R00115, EC 1.8.1.7). Catalysed by glutathione reductase (NADPH): gor (KB221_06530).
* Glutathione disulfide <=> Glutathione. Hydrogen peroxide + 2 Glutathione <=> Glutathione disulfide + 2 H2O (R00274, EC 1.11.1.9). Catalysed by glutathione peroxidase: KB221_09420.
* Glutathione disulfide <=> Glutathione. 2 Glutathione + ROOH <=> Glutathione disulfide + H2O + ROH (R12578, EC 1.11.1.27). Catalysed by glutaredoxin/glutathione-dependent peroxiredoxin: KB221_14125.
* Nitroalkane <=> Nitrite. Ethylnitronate + Oxygen + Reduced FMN <=> Acetaldehyde + Nitrite + FMN + H2O (R00025, EC 1.13.12.16). Catalysed by nitronate monooxygenase: KB221_05695.
* Peptide <=> L-Proline. Peptide + H2O <=> L-Proline + Peptide (R00135, EC 3.4.11.5). Catalysed by proline iminopeptidase: pip (KB221_06150).
* 4-Hydroxy-2-oxoglutarate <=> Glyoxylate. 4-Hydroxy-2-oxoglutarate <=> Pyruvate + Glyoxylate (R00470, EC 4.1.3.42). Catalysed by 2-dehydro-3-deoxyphosphogluconate aldolase / (4S)-4-hydroxy-2-oxoglutarate aldolase: KB221_03185.
* L-Asparagine <=> L-Aspartate. L-Asparagine + H2O <=> L-Aspartate + Ammonia (R00485, EC 3.5.1.1). Catalysed by L-asparaginase / beta-aspartyl-peptidase: KB221_01980, KB221_14245.
* ITP <=> IMP. ITP + H2O <=> IMP + Diphosphate (R00720, EC 3.6.1.66). Catalysed by XTP/dITP diphosphohydrolase: rdgB; nucleoside triphosphate diphosphatase: mazG.
* ITP <=> IDP. ATP + IDP <=> ADP + ITP (R00722, EC 2.7.4.6). Catalysed by nucleoside-diphosphate kinase: ndk.
* Ethanol <=> Acetaldehyde. Ethanol + NADP+ <=> Acetaldehyde + NADPH + H+ (R00746, EC 1.1.1.2). Catalysed by alcohol dehydrogenase (NADP+): KB221_14080.
* Ethanol <=> Acetaldehyde. Ethanol + NAD+ <=> Acetaldehyde + NADH + H+ (R00754, EC 1.1.1.1). Catalysed by S-(hydroxymethyl)glutathione dehydrogenase / alcohol dehydrogenase: KB221_04295; alcohol dehydrogenase, propanol-preferring: KB221_08440.
* Mannitol <=> D-Fructose. Mannitol + NAD+ <=> D-Fructose + NADH + H+ (R00868, EC 1.1.1.67). Catalysed by mannitol 2-dehydrogenase: KB221_11460.
* D-Ribose <=> D-Ribose 5-phosphate. ATP + D-Ribose <=> ADP + D-Ribose 5-phosphate (R01051, EC 2.7.1.15). Catalysed by ribokinase: KB221_03175.
* Acyl-[acyl-carrier protein] <=> trans-2,3-Dehydroacyl-[acyl-carrier protein]. Acyl-[acyl-carrier protein] + NADP+ <=> trans-2,3-Dehydroacyl-[acyl-carrier protein] + NADPH + H+ (R01404, EC 1.3.1.10). Catalysed by enoyl-[acyl-carrier protein] reductase I: KB221_00880.
* Cob(I)alamin <=> Cobamide coenzyme. ATP + Cob(I)alamin <=> Triphosphate + Cobamide coenzyme (R01492, EC 2.5.1.17). Catalysed by cob(I)alamin adenosyltransferase: KB221_00290.
* Deoxycytidine <=> dCMP. dCMP + H2O <=> Deoxycytidine + Orthophosphate (R01664, EC 3.1.3.5, 3.1.3.89). Catalysed by 5'/3'-nucleotidase: surE; 5'-nucleotidase: KB221_10635.
* Pyridoxal <=> Pyridoxamine. Pyridoxamine + H2O + Oxygen <=> Pyridoxal + Ammonia + Hydrogen peroxide (R01710, EC 1.4.3.5). Catalysed by pyridoxamine 5'-phosphate oxidase: pdxH.
* Pyridoxal <=> Pyridoxine. Pyridoxine + Oxygen <=> Pyridoxal + Hydrogen peroxide (R01711, EC 1.4.3.5). Catalysed by pyridoxamine 5'-phosphate oxidase: pdxH.
* (R)-S-Lactoylglutathione <=> (R)-Lactate. (R)-S-Lactoylglutathione + H2O <=> Glutathione + (R)-Lactate (R01736, EC 3.1.2.6). Catalysed by hydroxyacylglutathione hydrolase: KB221_05915, gloB (KB221_14095).
* O-Acetyl-L-homoserine <=> L-Homoserine. Acetyl-CoA + L-Homoserine <=> CoA + O-Acetyl-L-homoserine (R01776, EC 2.3.1.31). Catalysed by homoserine O-acetyltransferase/O-succinyltransferase: KB221_03655, KB221_07565.
* Quinate <=> 3-Dehydroquinate. Quinate + PQQ <=> PQQH2 + 3-Dehydroquinate (R01873, EC 1.1.5.8). Catalysed by quinate dehydrogenase (quinone): KB221_07185.
* O-Acetyl-L-homoserine <=> L-Homocysteine. O-Acetyl-L-homoserine + Thiosulfate + Thioredoxin + H+ <=> L-Homocysteine + Sulfite + Thioredoxin disulfide + Acetate (R02026). Catalysed by cystathionine gamma-synthase: metB.
* Nicotinamide-beta-riboside <=> Nicotinamide D-ribonucleotide. Nicotinamide D-ribonucleotide + H2O <=> Nicotinamide-beta-riboside + Orthophosphate (R02323, EC 3.1.3.5). Catalysed by 5'/3'-nucleotidase: surE.
* Nicotinamide D-ribonucleotide <=> NAD+. NAD+ + H2O <=> AMP + Nicotinamide D-ribonucleotide (R00103, EC 3.6.1.22, 3.6.1.9). Catalysed by NAD+ diphosphatase: nudC; nucleoside triphosphate diphosphatase: mazG.
* Nicotinamide D-ribonucleotide <=> NAD+. ATP + Nicotinamide D-ribonucleotide <=> Diphosphate + NAD+ (R00137, EC 2.7.7.18). Catalysed by nicotinate-nucleotide adenylyltransferase: KB221_02145.
* Nicotinamide D-ribonucleotide <=> Nicotinate D-ribonucleotide. Nicotinamide D-ribonucleotide + H2O <=> Nicotinate D-ribonucleotide + Ammonia (R02322, EC 3.5.1.42). Catalysed by nicotinamide-nucleotide amidase: KB221_09590.
* Deoxyuridine <=> dUMP. dUMP + H2O <=> Deoxyuridine + Orthophosphate (R02102, EC 3.1.3.5, 3.1.3.89). Catalysed by 5'/3'-nucleotidase: surE; 5'-nucleotidase: KB221_10635.
* (R)-S-Lactoylglutathione <=> Methylglyoxal. (R)-S-Lactoylglutathione <=> Glutathione + Methylglyoxal (R02530, EC 4.4.1.5). Catalysed by lactoylglutathione lyase: KB221_00085.
* beta-D-Fructose 6-phosphate <=> alpha-D-Glucose 6-phosphate. alpha-D-Glucose 6-phosphate <=> beta-D-Fructose 6-phosphate (R02740, EC 5.3.1.9). Catalysed by glucose-6-phosphate isomerase: pgi.
* 2-Deoxy-D-ribose 5-phosphate <=> Deoxyribose. 2-Deoxy-D-ribose 5-phosphate + ADP <=> Deoxyribose + ATP (R02750, EC 2.7.1.15). Catalysed by ribokinase: KB221_03175.
* 3-Oxoacyl-[acyl-carrier protein] <=> (3R)-3-Hydroxyacyl-[acyl-carrier protein]. (3R)-3-Hydroxyacyl-[acyl-carrier protein] + NADP+ <=> 3-Oxoacyl-[acyl-carrier protein] + NADPH + H+ (R02767, EC 1.1.1.100). Catalysed by 3-oxoacyl-[acyl-carrier protein] reductase: fabG.
* (3R)-3-Hydroxyacyl-[acyl-carrier protein] <=> trans-2,3-Dehydroacyl-[acyl-carrier protein]. (3R)-3-Hydroxyacyl-[acyl-carrier protein] <=> trans-2,3-Dehydroacyl-[acyl-carrier protein] + H2O (R10208, EC 4.2.1.59). Catalysed by 3-hydroxyacyl-[acyl-carrier protein] dehydratase / trans-2-decenoyl-[acyl-carrier protein] isomerase: fabA; 3-hydroxyacyl-[acyl-carrier-protein] dehydratase: fabZ.
* UDP-N-acetylmuramoyl-L-alanine <=> UDP-N-acetylmuramoyl-L-alanyl-D-glutamate. ATP + UDP-N-acetylmuramoyl-L-alanine + D-Glutamate <=> ADP + Orthophosphate + UDP-N-acetylmuramoyl-L-alanyl-D-glutamate (R02783, EC 6.3.2.9). Catalysed by UDP-N-acetylmuramoylalanine--D-glutamate ligase: murD (KB221_12510).
* UDP-N-acetylmuramoyl-L-alanyl-gamma-D-glutamyl-L-lysine <=> UDPMurNAc(oyl-L-Ala-D-gamma-Glu-L-Lys-D-Ala-D-Ala). ATP + UDP-N-acetylmuramoyl-L-alanyl-gamma-D-glutamyl-L-lysine + D-Alanyl-D-alanine <=> ADP + Orthophosphate + UDPMurNAc(oyl-L-Ala-D-gamma-Glu-L-Lys-D-Ala-D-Ala) (R04573, EC 6.3.2.10). Catalysed by UDP-N-acetylmuramoyl-tripeptide--D-alanyl-D-alanine ligase: murF.
* UDPMurNAc(oyl-L-Ala-D-gamma-Glu-L-Lys-D-Ala-D-Ala) <=> MurAc(oyl-L-Ala-D-gamma-Glu-L-Lys-D-Ala-D-Ala)-diphospho-undecaprenol. UDPMurNAc(oyl-L-Ala-D-gamma-Glu-L-Lys-D-Ala-D-Ala) + di-trans,poly-cis-Undecaprenyl phosphate <=> UMP + MurAc(oyl-L-Ala-D-gamma-Glu-L-Lys-D-Ala-D-Ala)-diphospho-undecaprenol (R05629, EC 2.7.8.13). Catalysed by phospho-N-acetylmuramoyl-pentapeptide-transferase: mraY.
* MurAc(oyl-L-Ala-D-gamma-Glu-L-Lys-D-Ala-D-Ala)-diphospho-undecaprenol <=> Undecaprenyl-diphospho-N-acetylmuramoyl-(N-acetylglucosamine)-L-alanyl-gamma-D-glutamyl-L-lysyl-D-alanyl-D-alanine. MurAc(oyl-L-Ala-D-gamma-Glu-L-Lys-D-Ala-D-Ala)-diphospho-undecaprenol + UDP-N-acetyl-alpha-D-glucosamine <=> Undecaprenyl-diphospho-N-acetylmuramoyl-(N-acetylglucosamine)-L-alanyl-gamma-D-glutamyl-L-lysyl-D-alanyl-D-alanine + UDP (R05662, EC 2.4.1.227). Catalysed by UDP-N-acetylglucosamine--N-acetylmuramyl-(pentapeptide) pyrophosphoryl-undecaprenol N-acetylglucosamine transferase: murG.
* XTP <=> Xanthosine 5'-phosphate. XTP + H2O <=> Xanthosine 5'-phosphate + Diphosphate (R02720, EC 3.6.1.66). Catalysed by XTP/dITP diphosphohydrolase: rdgB.
* Pantetheine <=> Pantetheine 4'-phosphate. ATP + Pantetheine <=> ADP + Pantetheine 4'-phosphate (R02971, EC 2.7.1.33). Catalysed by type III pantothenate kinase: KB221_06845.
* Leukotriene B4 <=> Leukotriene A4. Leukotriene A4 + H2O <=> Leukotriene B4 (R03057, EC 3.3.2.6). Catalysed by leukotriene-A4 hydrolase: KB221_14305.
* UDP-N-acetylmuramoyl-L-alanine <=> UDP-N-acetylmuramate. ATP + UDP-N-acetylmuramate + L-Alanine <=> ADP + Orthophosphate + UDP-N-acetylmuramoyl-L-alanine (R03193, EC 6.3.2.8). Catalysed by UDP-N-acetylmuramate--alanine ligase: KB221_03330, murC (KB221_05485).
* O-Acetyl-L-homoserine <=> L-Cystathionine. O-Acetyl-L-homoserine + L-Cysteine <=> L-Cystathionine + Acetate (R03217, EC 2.5.1.48). Catalysed by cystathionine gamma-synthase: metB.
* 2',3'-Cyclic AMP <=> 3'-AMP. 2',3'-Cyclic AMP + H2O <=> 3'-AMP (R03537, EC 3.1.4.16). Catalysed by 2',3'-cyclic-nucleotide 2'-phosphodiesterase: KB221_04740.
* 3'-AMP <=> Adenosine. 3'-AMP + H2O <=> Adenosine + Orthophosphate (R01562, EC 3.1.3.6). Catalysed by 5'/3'-nucleotidase: surE.
* 2',3'-Cyclic UMP <=> 3'-UMP. 2',3'-Cyclic UMP + H2O <=> 3'-UMP (R03538, EC 3.1.4.16). Catalysed by 2',3'-cyclic-nucleotide 2'-phosphodiesterase: KB221_04740.
* 3'-UMP <=> Uridine. 3'-UMP + H2O <=> Uridine + Orthophosphate (R01877, EC 3.1.3.6). Catalysed by 5'/3'-nucleotidase: surE.
* Carbamate <=> Carbamoyl phosphate. ATP + Carbamate <=> ADP + Carbamoyl phosphate (R01395, EC 6.3.5.5). Catalysed by carbamoyl-phosphate synthase large subunit: carB; carbamoyl-phosphate synthase small subunit: carA.
* L-Selenocysteine <=> L-Alanine + Hydrogen selenide. L-Selenocysteine + Reduced acceptor <=> Hydrogen selenide + L-Alanine + Acceptor (R03599, EC 4.4.1.16). Catalysed by cysteine desulfurase / selenocysteine lyase: KB221_06680.
* Hydrogen selenide <=> Selenophosphoric acid. ATP + Hydrogen selenide + H2O <=> AMP + Selenophosphoric acid + Orthophosphate (R03595, EC 2.7.9.3). Catalysed by selenide, water dikinase: selD (KB221_04110).
* 5,6-Dihydroxyindole <=> Indole-5,6-quinone. 2 5,6-Dihydroxyindole + Oxygen <=> 2 Indole-5,6-quinone + 2 H2O (R04884, EC 1.14.18.1). Catalysed by tyrosinase: KB221_12010.
* Phylloquinone <=> Phylloquinol. Phylloquinone + NADH + H+ <=> Phylloquinol + NAD+ (R03816, EC 1.6.5.2). Catalysed by NAD(P)H dehydrogenase (quinone): KB221_08370.
* Glutaminyl-tRNA <=> L-Glutamyl-tRNA(Gln). Glutaminyl-tRNA + L-Glutamate + Orthophosphate + ADP <=> L-Glutamyl-tRNA(Gln) + L-Glutamine + ATP + H2O (R03905, EC 6.3.5.7). Catalysed by aspartyl-tRNA(Asn)/glutamyl-tRNA(Gln) amidotransferase subunit A: gatA (KB221_09135); aspartyl-tRNA(Asn)/glutamyl-tRNA(Gln) amidotransferase subunit B: gatB (KB221_09125); aspartyl-tRNA(Asn)/glutamyl-tRNA(Gln) amidotransferase subunit C: gatC (KB221_09140).
* 2',3'-Cyclic CMP <=> 3'-CMP. 2',3'-Cyclic CMP + H2O <=> 3'-CMP (R03929, EC 3.1.4.16). Catalysed by 2',3'-cyclic-nucleotide 2'-phosphodiesterase: KB221_04740.
* 3'-CMP <=> Cytidine. 3'-CMP + H2O <=> Cytidine + Orthophosphate (R02370, EC 3.1.3.6). Catalysed by 5'/3'-nucleotidase: surE.
* 3-Hydroxyisovaleryl-CoA <=> 3-Methylcrotonyl-CoA. 3-Hydroxyisovaleryl-CoA <=> 3-Methylcrotonyl-CoA + H2O (R04137, EC 4.2.1.17). Catalysed by 3-hydroxyacyl-CoA dehydrogenase / enoyl-CoA hydratase / 3-hydroxybutyryl-CoA epimerase: KB221_14640.
* (2S,3S)-3-Hydroxy-2-methylbutanoyl-CoA <=> 2-Methylacetoacetyl-CoA. (2S,3S)-3-Hydroxy-2-methylbutanoyl-CoA + NAD+ <=> 2-Methylacetoacetyl-CoA + NADH + H+ (R04203, EC 1.1.1.35). Catalysed by 3-hydroxyacyl-CoA dehydrogenase / enoyl-CoA hydratase / 3-hydroxybutyryl-CoA epimerase: KB221_14640.
* (2S,3S)-3-Hydroxy-2-methylbutanoyl-CoA <=> 2-Methylbut-2-enoyl-CoA. (2S,3S)-3-Hydroxy-2-methylbutanoyl-CoA <=> 2-Methylbut-2-enoyl-CoA + H2O (R04204, EC 4.2.1.17). Catalysed by 3-hydroxyacyl-CoA dehydrogenase / enoyl-CoA hydratase / 3-hydroxybutyryl-CoA epimerase: KB221_14640.
* 2-Methylbut-2-enoyl-CoA <=> (S)-2-Methylbutanoyl-CoA. (S)-2-Methylbutanoyl-CoA + Acceptor <=> 2-Methylbut-2-enoyl-CoA + Reduced acceptor (R03172, EC 1.3.8.7). Catalysed by acyl-CoA dehydrogenase: KB221_06465.
* Phenylpropanoate <=> cis-3-(Carboxy-ethyl)-3,5-cyclo-hexadiene-1,2-diol. Phenylpropanoate + Oxygen + NADH + H+ <=> cis-3-(Carboxy-ethyl)-3,5-cyclo-hexadiene-1,2-diol + NAD+ (R06782, EC 1.14.12.19). Catalysed by 3-phenylpropionate/trans-cinnamate dioxygenase ferredoxin reductase component: KB221_03290.
* Se-Methyl-L-selenocysteine <=> Methaneselenol. Se-Methyl-L-selenocysteine + H2O <=> Pyruvate + Ammonia + Methaneselenol (R09366, EC 4.4.1.1). Catalysed by cystathionine gamma-lyase: KB221_05655.
* L-Selenocysteine <=> L-Selenocystathionine. O-Phosphorylhomoserine + L-Selenocysteine <=> L-Selenocystathionine + Orthophosphate (R04944, EC 2.5.1.48). Catalysed by cystathionine gamma-synthase: metB.
* L-Selenocystathionine <=> Selenohomocysteine. L-Selenocystathionine + H2O <=> Selenohomocysteine + Ammonia + Pyruvate (R04941, EC 4.4.1.13). Catalysed by cysteine-S-conjugate beta-lyase: metC.
* Selenohomocysteine <=> L-Selenomethionine. Selenohomocysteine + 5-Methyltetrahydropteroyltri-L-glutamate <=> L-Selenomethionine + Tetrahydropteroyltri-L-glutamate (R09365, EC 2.1.1.13). Catalysed by 5-methyltetrahydrofolate--homocysteine methyltransferase: metH, KB221_06045.
* L-Selenomethionine <=> Methaneselenol. L-Selenomethionine + H2O <=> Methaneselenol + Ammonia + 2-Oxobutanoate (R04770, EC 4.4.1.1, 4.4.1.11). Catalysed by cystathionine gamma-lyase: KB221_05655; methionine-gamma-lyase: KB221_10050.
* L-Selenomethionine <=> Selenomethionyl-tRNA(Met). ATP + L-Selenomethionine + tRNA(Met) <=> AMP + Diphosphate + Selenomethionyl-tRNA(Met) (R04773, EC 6.1.1.10). Catalysed by methionyl-tRNA synthetase: metG (KB221_11105).
* L-Selenocysteine <=> L-Selenocystathionine. O-Succinyl-L-homoserine + L-Selenocysteine <=> L-Selenocystathionine + Succinate (R04946, EC 2.5.1.48). Catalysed by cystathionine gamma-synthase: metB.
* 2',3'-Cyclic GMP <=> Guanosine 3'-phosphate. 2',3'-Cyclic GMP + H2O <=> Guanosine 3'-phosphate (R05135, EC 3.1.4.16). Catalysed by 2',3'-cyclic-nucleotide 2'-phosphodiesterase: KB221_04740.
* Guanosine 3'-phosphate <=> Guanosine. Guanosine 3'-phosphate + H2O <=> Guanosine + Orthophosphate (R02148, EC 3.1.3.6). Catalysed by 5'/3'-nucleotidase: surE.
* trans-3-Chloroallyl aldehyde <=> trans-3-Chloro-2-propene-1-ol. trans-3-Chloro-2-propene-1-ol + NAD+ <=> trans-3-Chloroallyl aldehyde + NADH + H+ (R05233, EC 1.1.1.1). Catalysed by S-(hydroxymethyl)glutathione dehydrogenase / alcohol dehydrogenase: KB221_04295; alcohol dehydrogenase, propanol-preferring: KB221_08440.
* trans-3-Chloro-2-propene-1-ol <=> trans-1,3-Dichloropropene. trans-1,3-Dichloropropene + H2O <=> trans-3-Chloro-2-propene-1-ol + Hydrochloric acid (R05367, EC 3.8.1.5). Catalysed by haloalkane dehalogenase: KB221_11595, KB221_11605.
* cis-3-Chloroallyl aldehyde <=> cis-3-Chloro-2-propene-1-ol. cis-3-Chloro-2-propene-1-ol + NAD+ <=> cis-3-Chloroallyl aldehyde + NADH + H+ (R05234, EC 1.1.1.1). Catalysed by S-(hydroxymethyl)glutathione dehydrogenase / alcohol dehydrogenase: KB221_04295; alcohol dehydrogenase, propanol-preferring: KB221_08440.
* cis-3-Chloro-2-propene-1-ol <=> cis-1,3-Dichloropropene. cis-1,3-Dichloropropene + H2O <=> cis-3-Chloro-2-propene-1-ol + Hydrochloric acid (R05368, EC 3.8.1.5). Catalysed by haloalkane dehalogenase: KB221_11595, KB221_11605.
* 2-Chloroethanol <=> 1,2-Dichloroethane. 1,2-Dichloroethane + H2O <=> 2-Chloroethanol + Hydrochloric acid (R05284, EC 3.8.1.5). Catalysed by haloalkane dehalogenase: KB221_11595, KB221_11605.
* cis-2-Chloro-4-carboxymethylenebut-2-en-1,4-olide <=> 2-Chloromaleylacetate. cis-2-Chloro-4-carboxymethylenebut-2-en-1,4-olide + H2O <=> 2-Chloromaleylacetate (R05511, EC 3.1.1.45). Catalysed by carboxymethylenebutenolidase: KB221_00985.
* L-Allothreonine <=> Glycine. L-Allothreonine <=> Glycine + Acetaldehyde (R06171, EC 4.1.2.48). Catalysed by threonine aldolase: KB221_05895.
* 4-Fluoromuconolactone <=> 2-Maleylacetate. 4-Fluoromuconolactone + H2O <=> 2-Maleylacetate + Hydrofluoric acid (R08121, EC 3.1.1.45). Catalysed by carboxymethylenebutenolidase: KB221_00985.
* Linamarin <=> Acetone cyanohydrin. Linamarin + H2O <=> Acetone cyanohydrin + beta-D-Glucose (R10040, EC 3.2.1.21). Catalysed by beta-glucosidase: KB221_07230, KB221_07255, KB221_07285; beta-glucosidase: KB221_05745.
* (S)-2-Aminobutanoate <=> 2-Oxobutanoate. (S)-2-Aminobutanoate + 2-Oxoglutarate <=> 2-Oxobutanoate + L-Glutamate (R10991, EC 2.6.1.42). Catalysed by branched-chain amino acid aminotransferase: KB221_05575.
* (S)-2-Aminobutanoate <=> gamma-L-Glutamyl-L-2-aminobutyrate. ATP + L-Glutamate + (S)-2-Aminobutanoate <=> ADP + Orthophosphate + gamma-L-Glutamyl-L-2-aminobutyrate (R10993, EC 6.3.2.2). Catalysed by glutamate---cysteine ligase: KB221_14045.
* gamma-L-Glutamyl-L-2-aminobutyrate <=> Ophthalmate. ATP + gamma-L-Glutamyl-L-2-aminobutyrate + Glycine <=> ADP + Orthophosphate + Ophthalmate (R10994, EC 6.3.2.3). Catalysed by glutathione synthase: gshB.
* H. pylori KDO2-lipid IVA <=> Stearoyl-KDO2-lipid IVA. Octadecanoyl-[acyl-carrier protein] + H. pylori KDO2-lipid IVA <=> Stearoyl-KDO2-lipid IVA + Acyl-carrier protein (R12193, EC 2.3.1.-). Catalysed by Kdo2-lipid IVA lauroyltransferase/acyltransferase: KB221_05180.
* Acyl-[acyl-carrier protein] <=> Acyl phosphate. Acyl-[acyl-carrier protein] + Orthophosphate <=> Acyl phosphate + Acyl-carrier protein (R12240, EC 2.3.1.274). Catalysed by phosphate acyltransferase: plsX (KB221_07685).
* Daidzin <=> Daidzein. Daidzin + H2O <=> Daidzein + beta-D-Glucose (R13051, EC 3.2.1.21). Catalysed by beta-glucosidase: KB221_07230, KB221_07255, KB221_07285; beta-glucosidase: KB221_05745.
* D-Cysteate <=> Pyruvate. D-Cysteate + H2O <=> Pyruvate + HSO3- + Ammonia (R13759). Catalysed by L-cysteate sulfo-lyase: KB221_03150.
* Acyl-[acyl-carrier protein] + Malonyl-[acyl-carrier protein] <=> 3-Oxoacyl-[acyl-carrier protein] + CO2 + Acyl-carrier protein (R02768, EC 2.3.1.179, 2.3.1.41). Catalysed by 3-oxoacyl-[acyl-carrier-protein] synthase I: fabB; 3-oxoacyl-[acyl-carrier-protein] synthase II: fabF.
* 1,3,4,6-Tetrachloro-1,4-cyclohexadiene + H2O <=> 2,4,5-Trichloro-2,5-cyclohexadiene-1-ol + Hydrochloric acid (R05369, EC 3.8.1.5). Catalysed by haloalkane dehalogenase: KB221_11595, KB221_11605.
* 2,4,5-Trichloro-2,5-cyclohexadiene-1-ol + H2O <=> 2,5-Dichloro-2,5-cyclohexadiene-1,4-diol + Hydrochloric acid (R05370, EC 3.8.1.5). Catalysed by haloalkane dehalogenase: KB221_11595, KB221_11605.

Other genes on the map
* ccoN (KB221_11865): cytochrome-c oxidase, cbb3-type subunit I [K00404; EC 7.1.1.9]
* ccoO (KB221_11860): cytochrome-c oxidase, cbb3-type subunit II [K00405]
* ccoP (KB221_11850): cytochrome-c oxidase, cbb3-type subunit III [K00406]
* KB221_11855: cbb3-type cytochrome c oxidase subunit 3 [K00407]
* petA (KB221_12670): ubiquinol-cytochrome c reductase iron-sulfur subunit [K00411; EC 7.1.1.8]
* KB221_12665: cytochrome b N-terminal domain-containing protein [K00412]
* KB221_12660: cytochrome c1 [K00413]
* KB221_12800: F0F1 ATP synthase subunit A [K02108]
* KB221_12785: F0F1 ATP synthase subunit B [K02109]
* KB221_12790: hypothetical protein [K02109]
* KB221_12795: F0F1 ATP synthase subunit C [K02110]
* atpA (KB221_02085): F0F1 ATP synthase subunit alpha [K02111; EC 7.1.2.2, 7.2.2.1]
* atpD (KB221_02095): F0F1 ATP synthase subunit beta [K02112; EC 7.1.2.2, 7.2.2.1]
* KB221_02080: F0F1 ATP synthase subunit delta [K02113]
* KB221_02100: ATP synthase F1 subunit epsilon [K02114]
* KB221_02090: F0F1 ATP synthase subunit gamma [K02115]
* KB221_14165: cytochrome c oxidase assembly protein [K02258]
* ctaD (KB221_14180): cytochrome c oxidase subunit I [K02274; EC 7.1.1.9]
* coxB (KB221_14185): cytochrome c oxidase subunit II [K02275; EC 7.1.1.9]
* KB221_14160: cytochrome c oxidase subunit 3 [K02276; EC 7.1.1.9]
* KB221_12530: penicillin-binding protein 2 [K03587; EC 3.4.16.4]
* mtgA (KB221_14550): monofunctional biosynthetic peptidoglycan transglycosylase [K03814; EC 2.4.99.28]
* KB221_06595: penicillin-binding protein 1A [K05366; EC 2.4.99.28, 3.4.16.4]
* KB221_15325: PBP1A family penicillin-binding protein [K05366; EC 2.4.99.28, 3.4.16.4]
* mrdA (KB221_06135): penicillin-binding protein 2 [K05515; EC 3.4.16.4]
* KB221_05820: D-alanyl-D-alanine carboxypeptidase [K07258; EC 3.4.16.4]
* KB221_10700: cytochrome c family protein [K08738]
* KB221_14735: cytochrome c family protein [K08738]
* KB221_04290: alpha-hydroxy acid oxidase [K29125; EC 1.1.5.15]
* KB221_11500: alpha-hydroxy acid oxidase [K29125; EC 1.1.5.15]

Modules complete in this genome
* Cysteine biosynthesis, serine => cysteine (M00021)
* Shikimate pathway, phosphoenolpyruvate + erythrose-4P => chorismate (M00022)
* Tryptophan biosynthesis, chorismate => tryptophan (M00023)
* Tetrahydrofolate biosynthesis, GTP => THF (M00126)
* Histidine biosynthesis, PRPP => histidine (M00026)
* Ornithine biosynthesis, glutamate => ornithine (M00028)
* Methionine degradation (M00035)
* De novo purine biosynthesis, PRPP + glutamine => IMP (M00048)
* Adenine ribonucleotide biosynthesis, IMP => ADP,ATP (M00049)
* Guanine ribonucleotide biosynthesis, IMP => GDP,GTP (M00050)
* Pyrimidine ribonucleotide biosynthesis, UMP => UDP/UTP,CDP/CTP (M00052)
* Cytochrome c oxidase, cbb3-type (M00156)
* Deoxyribonucleotide biosynthesis, ADP/GDP/CDP/UDP => dATP/dGTP/dCTP/dUTP (M00053)
* Leucine degradation, leucine => acetoacetate + acetyl-CoA (M00036)
* Cysteine biosynthesis, homocysteine + serine => cysteine (M00338)
* Histidine degradation, histidine => N-formiminoglutamate => glutamate (M00045)
* NADH:quinone oxidoreductase, prokaryotes (M00144)
* Succinate dehydrogenase, prokaryotes (M00149)
* Citrate cycle, first carbon oxidation, oxaloacetate => 2-oxoglutarate (M00010)
* Citrate cycle, second carbon oxidation, 2-oxoglutarate => oxaloacetate (M00011)
* Glyoxylate cycle (M00012)
* Glycolysis, core module involving three-carbon compounds (M00002)
* Gluconeogenesis, oxaloacetate => fructose-6P (M00003)
* PRPP biosynthesis, ribose-5P => PRPP (M00005)
* NAD biosynthesis, aspartate => quinolinate => NAD (M00115)
* Glutathione biosynthesis, glutamate => glutathione (M00118)
* Pentose phosphate pathway, non-oxidative phase, fructose-6P => ribose-5P (M00007)
* Entner-Doudoroff pathway, glucose-6P => glyceraldehyde-3P + pyruvate (M00008)
* Citrate cycle (TCA cycle, Krebs cycle) (M00009)
* Lysine biosynthesis, succinyl-DAP pathway, aspartate => lysine (M00016)
* Methionine biosynthesis, aspartate => homoserine => methionine (M00017)
* Coenzyme A biosynthesis, pantothenate => CoA (M00120)
* Propanoyl-CoA metabolism, propanoyl-CoA => succinyl-CoA (M00741)
* Cytochrome bc1 complex respiratory unit (M00151)
* Cytochrome c oxidase, prokaryotes (M00155)
* UDP-Glc biosynthesis, Glc => UDP-Glc (M00549)
* Glycine cleavage system (M00621)
* F-type ATPase, prokaryotes and chloroplasts (M00157)
* Fatty acid biosynthesis, initiation (M00082)
* Fatty acid biosynthesis, elongation (M00083)
* Pyruvate oxidation, pyruvate => acetyl-CoA (M00307)
* beta-Oxidation (M00087)
* CAM (Crassulacean acid metabolism), light (M00169)
* Arginine biosynthesis, ornithine => arginine (M00844)
* Lipoic acid biosynthesis, plants and bacteria, octanoyl-ACP => dihydrolipoyl-E2/H (M00881)
* Pyrimidine deoxyribonucleotide biosynthesis, UDP => dTTP (M00938)
* Proline degradation, proline => glutamate (M00970)
* UDP-GlcNAc biosynthesis, prokaryotes, Fru-6P => UDP-GlcNAc (M00909)
* UDP-MurNAc biosynthesis, Fru-6P => UDP-MurNAc (M00995)
* PreQ1 biosynthesis, GTP => 7-Aminomethyl-7-deazaguanine (M00988)
* UDP-GlcA/GalA biosynthesis, UDP-Glc => UDP-GlcA => UDP-GalA (M00999)
